Transport, Inner Membrane in Coriobacterium glomerans PW2
Subsystem of KBase model GCF_000195315.1, a genome-scale metabolic model of Coriobacterium glomerans PW2. It holds 27 reactions and 63 genes.
The model file names no subsystems; reactions are grouped by the subsystem or pathway that their identifiers have in BiGG, VMH, KEGG or MetaCyc, so a group may be only a fragment of its pathway.

- Phosphoenolpyruvate [cytosol] + GLUM [extracellular space] ⇌ Pyruvate [cytosol] + D-Glucosamine phosphate [cytosol]. D-glucosamine transport via PEP:Pyr PTS, encoded by CORGL_RS05670 and CORGL_RS05675.
- Phosphoenolpyruvate [cytosol] + D-Fructose [extracellular space] ⇌ Pyruvate [cytosol] + D-fructose-1-phosphate [cytosol]. D-fructose transport via PEP:Pyr PTS, encoded by CORGL_RS08005 and CORGL_RS08655 and CORGL_RS04780 and CORGL_RS05670 and CORGL_RS04775 and CORGL_RS05675.
- Phosphoenolpyruvate [cytosol] + D-Mannitol [extracellular space] ⇌ Pyruvate [cytosol] + D-mannitol-1-phosphate [cytosol]. mannitol transport via PEP:Pyr PTS, encoded by CORGL_RS05670 and CORGL_RS01235 and CORGL_RS05675.
- Phosphoenolpyruvate [cytosol] + Maltose [extracellular space] ⇌ Pyruvate [cytosol] + maltose-6-phosphate [cytosol]. maltose transport via PEP:Pyr PTS, encoded by CORGL_RS05670 and CORGL_RS06050 and CORGL_RS09435 and CORGL_RS05675.
- Phosphoenolpyruvate [cytosol] + Sucrose [extracellular space] ⇌ Pyruvate [cytosol] + 6-Phosphosucrose [cytosol]. sucrose transport via PEP:Pyr PTS, encoded by CORGL_RS05670 and CORGL_RS01785 and CORGL_RS05675.
- Phosphoenolpyruvate [cytosol] + Dulcose [extracellular space] ⇌ Pyruvate [cytosol] + Galactitol 1-phosphate [cytosol]. Galactitol transport via PEP:Pyr PTS, encoded by CORGL_RS02730 and CORGL_RS02130 and CORGL_RS05670 and CORGL_RS02725 and CORGL_RS05675 and CORGL_RS06530.
- Phosphoenolpyruvate [cytosol] + N-Acetyl-D-glucosamine [extracellular space] ⇌ Pyruvate [cytosol] + N-Acetyl-D-glucosamine 6-phosphate [cytosol]. N-Acetyl-D-glucosamine transport via PEP:Pyr PTS, encoded by CORGL_RS05670 and CORGL_RS05675.
- Phosphoenolpyruvate [cytosol] + Ursin [extracellular space] ⇌ Pyruvate [cytosol] + Arbutin-6P [cytosol]. arbutin transport via PEP:Pyr PTS, encoded by CORGL_RS07325 and CORGL_RS00825 and CORGL_RS07420 and CORGL_RS05670 and CORGL_RS08190 and CORGL_RS05675.
- Phosphoenolpyruvate [cytosol] + Sorbitol [extracellular space] ⇌ Pyruvate [cytosol] + Sorbitol 6-phosphate [cytosol]. D-sorbitol transport via PEP:Pyr PTS, encoded by CORGL_RS05670 and CORGL_RS07875 and CORGL_RS07870 and CORGL_RS05675.
- Phosphoenolpyruvate [cytosol] + D-Mannose [extracellular space] ⇌ Pyruvate [cytosol] + D-mannose-6-phosphate [cytosol]. D-mannose transport via PEP:Pyr PTS, encoded by (CORGL_RS05175 and CORGL_RS06300 and CORGL_RS01190 and CORGL_RS07955 and CORGL_RS08615 and CORGL_RS06570 and CORGL_RS08765) or (CORGL_RS02070 and CORGL_RS05170 and CORGL_RS08780 and CORGL_RS04880 and CORGL_RS05165 and CORGL_RS08760 and CORGL_RS03530 and CORGL_RS06580 and CORGL_RS07960 and CORGL_RS01195 and CORGL_RS01200 and CORGL_RS05670 and CORGL_RS07965 and CORGL_RS05675).
- D-Glucose [extracellular space] + Phosphoenolpyruvate [cytosol] ⇌ Pyruvate [cytosol] + D-glucose-6-phosphate [cytosol]. D-glucose transport via PEP:Pyr PTS, encoded by (CORGL_RS05670 and CORGL_RS05675) or (CORGL_RS06050 and CORGL_RS09435).
- Phosphoenolpyruvate [cytosol] + TRHL [extracellular space] ⇌ Pyruvate [cytosol] + Trehalose 6-phosphate [cytosol]. trehalose transport via PEP:Pyr PTS, encoded by CORGL_RS05670 and CORGL_RS03950 and CORGL_RS05675.
- H2O [cytosol] + ATP [cytosol] + L-Leucine [extracellular space] → ADP [cytosol] + Phosphate [cytosol] + H+ [cytosol] + L-Leucine [cytosol]. nonpolar-amino-acid-transporting ATPase (EC 3.6.3.22), encoded by CORGL_RS03095 or CORGL_RS03075 or CORGL_RS03085 or CORGL_RS03090 or CORGL_RS03080.
- L-Arginine [extracellular space] + Ornithine [cytosol] ⇌ L-Arginine [cytosol] + Ornithine [extracellular space]. arginine/ornithine antiporter, encoded by CORGL_RS03600 and CORGL_RS02265.
- H2O [cytosol] + ATP [cytosol] + L-Methionine [extracellular space] → ADP [cytosol] + Phosphate [cytosol] + L-Methionine [cytosol] + H+ [cytosol]. nonpolar-amino-acid-transporting ATPase (EC 3.6.3.22), encoded by CORGL_RS01440 and CORGL_RS01435.
- H2O [cytosol] + ATP [cytosol] + Taurine [extracellular space] → ADP [cytosol] + Phosphate [cytosol] + H+ [cytosol] + Taurine [cytosol]. ATP phosphohydrolase (taurine-importing) (EC 3.6.3.36, 3.A.1.17.-), encoded by CORGL_RS04275.
- H+ [extracellular space] + 2-keto-3-deoxygluconate [extracellular space] ⇌ H+ [cytosol] + 2-keto-3-deoxygluconate [cytosol]. 2-dehydro-3-deoxy-D-gluconate transport via proton symport, reversible, encoded by CORGL_RS08525.
- H+ [extracellular space] + Xylose [extracellular space] ⇌ H+ [cytosol] + Xylose [cytosol]. D-xylose transport in via proton symport, encoded by CORGL_RS08805 and CORGL_RS02550.
- H2O [cytosol] + ATP [cytosol] + D-Methionine [extracellular space] → ADP [cytosol] + Phosphate [cytosol] + H+ [cytosol] + D-Methionine [cytosol]. D-methionine transport via ABC system (EC 7.4.2.j), encoded by CORGL_RS01440 and CORGL_RS01435.
- H2O [cytosol] + ATP [cytosol] + L-Arabinose [extracellular space] → ADP [cytosol] + Phosphate [cytosol] + H+ [cytosol] + L-Arabinose [cytosol]. L-arabinose transport via ABC system, encoded by (CORGL_RS06225 and CORGL_RS06220) or CORGL_RS06200 or CORGL_RS08835 or CORGL_RS08830 or CORGL_RS08825.
- H2O [cytosol] + ATP [cytosol] + Maltose [extracellular space] → ADP [cytosol] + Phosphate [cytosol] + H+ [cytosol] + Maltose [cytosol]. Maltose-ABC transport (EC 3.6.3.18, 3.6.3.19, 3.A.1.1.-), encoded by (CORGL_RS06225 and CORGL_RS06220) or CORGL_RS06200.
- H2O [cytosol] + ATP [cytosol] + D-Ribose [extracellular space] → ADP [cytosol] + Phosphate [cytosol] + H+ [cytosol] + D-Ribose [cytosol]. monosaccharide-transporting ATPase (EC 3.6.3.17), encoded by CORGL_RS01850 and CORGL_RS01840 and CORGL_RS01845.
- H2O [cytosol] + ATP [cytosol] + L-Isoleucine [extracellular space] → ADP [cytosol] + Phosphate [cytosol] + H+ [cytosol] + L-Isoleucine [cytosol]. nonpolar-amino-acid-transporting ATPase (EC 3.6.3.22), encoded by CORGL_RS03095 or CORGL_RS03075 or CORGL_RS03085 or CORGL_RS03090 or CORGL_RS03080.
- H2O [cytosol] + ATP [cytosol] + L-Valine [extracellular space] → ADP [cytosol] + Phosphate [cytosol] + H+ [cytosol] + L-Valine [cytosol]. nonpolar-amino-acid-transporting ATPase (EC 3.6.3.22), encoded by CORGL_RS03095 or CORGL_RS03075 or CORGL_RS03085 or CORGL_RS03090 or CORGL_RS03080.
- H+ [extracellular space] + LACT [extracellular space] ⇌ H+ [cytosol] + LACT [cytosol]. Lactose transport via proton symport, encoded by CORGL_RS01650.
- H2O [cytosol] + ATP [cytosol] + D-Glucose [extracellular space] → ADP [cytosol] + Phosphate [cytosol] + D-Glucose [cytosol] + H+ [cytosol]. D-Glucose-ABC transport (EC 7.5.2.-), encoded by (CORGL_RS06225 and CORGL_RS06220) or CORGL_RS06200.
- Mn2+ [extracellular space] + H+ [extracellular space] → Mn2+ [cytosol] + H+ [cytosol]. manganese transport in via proton symport (EC 2.A.55.-.-), no gene assigned.